isoprene biosynthesis II (engineered) in an organism or community that the file does not name
Subsystem of B_producta (DriesClose/Validation-PaRMMoSaHN), a genome-scale metabolic model of an organism or community that the file does not name. It holds 5 reactions and 2 genes.

reaction | equation | compartment | EC | gene rule | PMID
rxn00178_c0: Acetyl-CoA:acetyl-CoA C-acetyltransferase | 2 Acetyl-CoA <=> CoA + Acetoacetyl-CoA | cytosol | 2.3.1.16, 2.3.1.9 | OCPOBL_18985 | -
rxn01454_c0: acetyl-CoA:acetoacetyl-CoA C-acetyltransferase (thioester-hydrolysing, carboxymethyl-forming) | H2O + Acetyl-CoA + Acetoacetyl-CoA => H+ + CoA + HMG-CoA | cytosol | 2.3.3.10, 4.1.3.5 | OCPOBL_08945 | -
rxn00830_c0: Isopentenyl-diphosphate delta3-delta2-isomerase | Isopentenyldiphosphate <=> DMAPP | cytosol | 5.3.3.2 | - | -
rxn00874_c0: butanoyl-CoA:acetyl-CoA C-butanoyltransferase | Acetyl-CoA + Butyryl-CoA <=> CoA + 3-Oxohexanoyl-CoA | cytosol | 2.3.1.9, 2.3.1.16 | OCPOBL_18985 | -
rxn13773_c0: Isopentenyl phosphate isomerase | Isopentenyl phosphate <=> DMAP | cytosol | 5.3.3.2 | - | -

Genes: OCPOBL_18985, OCPOBL_08945